# Oxidative phosphorylation - Xanthomonas citri pv. citri UI7
KEGG pathway xcu00190
Organism: Xanthomonas citri pv. citri UI7 (Prokaryotes > Bacteria > other Gammaproteobacteria > Xanthomonas)
The steps and any description are KEGG's general ones. This genome's genes are matched to them by orthology.
Class: Metabolism > Energy metabolism

[Reactions]
- Succinate + Quinone => Fumarate + Hydroquinone. Quinone + Succinate <=> Hydroquinone + Fumarate (R02164, EC 1.3.5.1). Catalysed by succinate dehydrogenase flavoprotein subunit: J159_02224; succinate dehydrogenase iron-sulfur subunit: J159_02226; succinate dehydrogenase cytochrome b subunit: J159_02222; succinate dehydrogenase membrane anchor subunit: J159_02223.
- Ubiquinone + NADH + H+ => Ubiquinol + NAD+. Ubiquinone + NADH + H+ + 4 H+ <=> Ubiquinol + NAD+ + 4 H+ (R11945, EC 7.1.1.2). Catalysed by NADH-quinone oxidoreductase subunit A: J159_02867; NADH-quinone oxidoreductase subunit B: J159_02866; NADH-quinone oxidoreductase subunit C: J159_02865; NADH-quinone oxidoreductase subunit D: J159_02864; NADH-quinone oxidoreductase subunit E: J159_02863; NADH-quinone oxidoreductase subunit F: J159_02862; NADH-quinone oxidoreductase subunit G: J159_02861; NADH-quinone oxidoreductase subunit H: J159_02860; NADH-quinone oxidoreductase subunit I: J159_02859; NADH-quinone oxidoreductase subunit J: J159_02858; NADH-quinone oxidoreductase subunit K: J159_02857; NADH-quinone oxidoreductase subunit L: J159_02856; NADH-quinone oxidoreductase subunit M: J159_02855; NADH-quinone oxidoreductase subunit N: J159_02854.

[Other genes on the map]
- J159_03972: NADH dehydrogenase, FAD-containing subunit [K03885; EC 1.6.5.9]
- J159_02621: ubiquinol-cytochrome c reductase, iron-sulfur subunit [K00411; EC 7.1.1.8]
- J159_02620: Cytochrome b subunit of the bc complex [K00412]
- J159_02619: Cytochrome c1 [K00413]
- J159_04029: protoheme IX farnesyltransferase [K02257; EC 2.5.1.141]
- J159_01400: cytochrome bo3 quinol oxidase subunit 4 [K02300]
- J159_04034: Heme/copper-type cytochrome/quinol oxidase, subunit 3 [K02276; EC 7.1.1.9]
- J159_04037: cytochrome c oxidase, subunit I [K02274; EC 7.1.1.9]
- J159_04038: cytochrome c oxidase, subunit II [K02275; EC 7.1.1.9]
- J159_04035: Cytochrome oxidase assembly factor [K02258]
- J159_04030: Uncharacterized protein required for cytochrome oxidase assembly [K02259; EC 1.17.99.9]
- J159_01399: cytochrome bo3 quinol oxidase subunit 3 [K02299]
- J159_01398: cytochrome bo3 quinol oxidase subunit 1 apoprotein [K02298; EC 7.1.1.3]
- J159_01397: cytochrome bo3 quinol oxidase subunit 2 [K02297; EC 7.1.1.3]
- J159_03887: cytochrome bd-I ubiquinol oxidase subunit 1 apoprotein [K00425; EC 7.1.1.7]
- J159_03143: cytochrome bd-I ubiquinol oxidase subunit 1 apoprotein [K00425; EC 7.1.1.7]
- J159_02497: cytochrome bd-I ubiquinol oxidase subunit 1 apoprotein [K00425; EC 7.1.1.7]
- J159_03888: cytochrome bd-I ubiquinol oxidase subunit 2 apoprotein [K00426; EC 7.1.1.7]
- J159_03142: cytochrome bd-I ubiquinol oxidase subunit 2 apoprotein [K00426; EC 7.1.1.7]
- J159_02498: cytochrome bd-I ubiquinol oxidase subunit 2 apoprotein [K00426; EC 7.1.1.7]
- J159_02499: cyd operon protein YbgT [K00424; EC 7.1.1.7]
- J159_01826: Cytochrome c2 [K08738]
- J159_03808: proton translocating ATP synthase, F1 alpha subunit [K02111; EC 7.1.2.2, 7.2.2.1]
- J159_03806: ATP synthase F1 subcomplex beta subunit [K02112; EC 7.1.2.2, 7.2.2.1]
- J159_03807: ATP synthase F1 subcomplex gamma subunit [K02115]
- J159_03809: ATP synthase F1 subcomplex delta subunit [K02113]
- J159_03805: ATP synthase F1 subcomplex epsilon subunit [K02114]
- J159_03812: ATP synthase F0 subcomplex A subunit [K02108]
- J159_03810: ATP synthase, F0 subunit b [K02109]
- J159_03811: ATP synthase, F0 subunit c [K02110]
- J159_03601: Inorganic pyrophosphatase [K01507; EC 3.6.1.1]
- J159_01164: polyphosphate kinase 1 [K00937; EC 2.7.4.1]
- J159_01064: transcriptional regulator [K22468; EC 2.7.4.34]

[Modules complete in this genome]
- Cytochrome bd ubiquinol oxidase (M00153)
- NADH:quinone oxidoreductase, prokaryotes (M00144)
- Succinate dehydrogenase, prokaryotes (M00149)
- Cytochrome bc1 complex respiratory unit (M00151)
- Cytochrome c oxidase, prokaryotes (M00155)
- Cytochrome o ubiquinol oxidase (M00417)
- F-type ATPase, prokaryotes and chloroplasts (M00157)
